Oxidative phosphorylation in Saccharomyces cerevisiae S288C
Subsystem of Model Exported from COBRA Toolbox (hongzhonglu/yeast_GEM_multi_omics_analysis), a genome-scale metabolic model of Saccharomyces cerevisiae S288C. It holds 13 reactions and 56 genes.

1. ATP synthase
   ADP + 3 H+ + phosphate => ATP + 2 H+ + H2O  (cytoplasm)
   Genes: ATP8 [Q0080] and ATP6 [Q0085] and OLI1 [Q0130] and ATP1 [YBL099W] and ATP3 [YBR039W] and ATP16 [YDL004W] and ATP5 [YDR298C] and ATP17 [YDR377W] and ATP2 [YJR121W] and ATP7 [YKL016C] and ATP14 [YLR295C] and ATP18 [YML081C-A] and ATP4 [YPL078C] and ATP15 [YPL271W] and TIM11 [YDR322C-A] and ATP20 [YPR020W] and ATP19 [YOL077W-A]

2. inorganic diphosphatase
   diphosphate + H2O => H+ + 2 phosphate  (cytoplasm)
   Genes: IPP1 [YBR011C]

3. inorganic diphosphatase
   diphosphate + H2O => H+ + 2 phosphate  (cytoplasm)
   Genes: PPA2 [YMR267W]

4. NADH dehydrogenase, cytosolic/mitochondrial
   H+ + NADH + ubiquinone-6 => NAD + ubiquinol-6  (cytoplasm)
   Genes: NDE2 [YDL085W] or NDE1 [YMR145C]

5. NADH:ubiquinone oxidoreductase
   H+ + NADH + ubiquinone-6 => NAD + ubiquinol-6  (cytoplasm)
   Genes: NDI1 [YML120C]

6. polyphosphate polymerase, c
   2 ATP + H2O => 2 ADP + H+ + polyphosphate  (cytoplasm)
   Genes: VTC4 [YJL012C]
   Note: Volatile esters and polyphosphate curation (PR #337)

7. polyphosphate phosphohydrolase, v
   H2O + polyphosphate <=> H+ + 2 phosphate  (cytoplasm)
   Genes: PPX1 [YHR201C] or PPN1 [YDR452W]
   Note: Volatile esters and polyphosphate curation (PR #337)

8. polyphosphate phosphohydrolase, m
   H2O + polyphosphate <=> H+ + 2 phosphate  (cytoplasm)
   Genes: PPX1 [YHR201C] or PPN1 [YDR452W]
   Note: Volatile esters and polyphosphate curation (PR #337)

9. polyphosphate phosphohydrolase, n
   H2O + polyphosphate <=> H+ + 2 phosphate  (cytoplasm)
   Genes: PPX1 [YHR201C] or PPN1 [YDR452W]
   Note: Volatile esters and polyphosphate curation (PR #337)

10. ferrocytochrome-c:hydrogen-peroxide oxidoreductase
   2 ferrocytochrome c + hydrogen peroxide => 2 ferricytochrome c + 2 H2O  (cytoplasm)
   Genes: (CYC7 [YEL039C] and CCP1 [YKR066C]) or (CYC1 [YJR048W] and CCP1 [YKR066C])
   Note: MetaNetX ID curated (PR #220)

11. ubiquinol:ferricytochrome c reductase
   2 ferricytochrome c + 1.266 H+ + ubiquinol-6 => 2 ferrocytochrome c + 2.532 H+ + ubiquinone-6  (cytoplasm)
   Genes: (COB [Q0105] and COR1 [YBL045C] and QCR7 [YDR529C] and RIP1 [YEL024W] and CYC7 [YEL039C] and QCR6 [YFR033C] and QCR9 [YGR183C] and QCR10 [YHR001W-A] and QCR8 [YJL166W] and CYT1 [YOR065W] and QCR2 [YPR191W]) or (COB [Q0105] and COR1 [YBL045C] and QCR7 [YDR529C] and RIP1 [YEL024W] and QCR6 [YFR033C] and QCR9 [YGR183C] and QCR10 [YHR001W-A] and QCR8 [YJL166W] and CYC1 [YJR048W] and CYT1 [YOR065W] and QCR2 [YPR191W])

12. ferrocytochrome-c:oxygen oxidoreductase
   ferrocytochrome c + 1.266 H+ + 0.25 oxygen => ferricytochrome c + 0.633 H+ + 0.5 H2O  (cytoplasm)
   Genes: (COX1 [Q0045] and COX2 [Q0250] and COX3 [Q0275] and COX9 [YDL067C] and CYC7 [YEL039C] and COX4 [YGL187C] and COX13 [YGL191W] and COX6 [YHR051W] and COX5B [YIL111W] and COX12 [YLR038C] and COX8 [YLR395C] and COX7 [YMR256C]) or (COX1 [Q0045] and COX2 [Q0250] and COX3 [Q0275] and COX9 [YDL067C] and CYC7 [YEL039C] and COX4 [YGL187C] and COX13 [YGL191W] and COX6 [YHR051W] and COX12 [YLR038C] and COX8 [YLR395C] and COX7 [YMR256C] and COX5A [YNL052W]) or (COX1 [Q0045] and COX2 [Q0250] and COX3 [Q0275] and COX9 [YDL067C] and COX4 [YGL187C] and COX13 [YGL191W] and COX6 [YHR051W] and COX5B [YIL111W] and CYC1 [YJR048W] and COX12 [YLR038C] and COX8 [YLR395C] and COX7 [YMR256C]) or (COX1 [Q0045] and COX2 [Q0250] and COX3 [Q0275] and COX9 [YDL067C] and COX4 [YGL187C] and COX13 [YGL191W] and COX6 [YHR051W] and CYC1 [YJR048W] and COX12 [YLR038C] and COX8 [YLR395C] and COX7 [YMR256C] and COX5A [YNL052W]) or (COX1 [Q0045] and COX2 [Q0250] and COX3 [Q0275] and COX9 [YDL067C] and COX23 [YHR116W] and COX20 [YDR231C] and COX18 [YGR062C] and COX16 [YJL003W] and COX11 [YPL132W] and COX19 [YLL018C-A])
   Note: MetaNetX ID curated (PR #220)

13. thiosulfate:ferricytochrome-c oxidoreductase
   2 ferricytochrome c + 2 thiosulfate <=> 2 ferrocytochrome c + tetrathionate  (cytoplasm)
   Note: added after the Biolog update (PR #149); R00029;tetrathionate_S Source | MetaNetX ID curated (PR #220) | KEGG ID curated (PR #220) | model.S(2597,3743) curated (PR #222) | model.S(2598,3743) curated (PR #222)

Genes: ATP8, ATP6, OLI1, ATP1, ATP3, ATP16, ATP5, ATP17, ATP2, ATP7, ATP14, ATP18, ATP4, ATP15, TIM11, ATP20, ATP19, CYC7, CCP1, CYC1, COX1, COX2, COX3, COX9, COX4, COX13, COX6, COX5B, COX12, COX8, COX7, COX5A, COX23, COX20, COX18, COX16, COX11, COX19, COB, COR1, QCR7, RIP1, QCR6, QCR9, QCR10, QCR8, CYT1, QCR2, IPP1, PPA2, NDE2, NDE1, NDI1, VTC4, PPX1, PPN1